A KEGG organism pathway
Organism: Acetobacter pasteurianus IFO 3283-01 (Prokaryotes > Bacteria > Alphaproteobacteria > Acetobacter)
Projected from a reference pathway through KEGG orthologs, so not all of it need apply to this organism.

[Reaction sequence 1]
1. D-Glucose 1-phosphate => dTDP-glucose. dTTP + D-Glucose 1-phosphate <=> Diphosphate + dTDP-glucose (R02328, EC 2.7.7.24). Catalysed by glucose-1-phosphate thymidylyltransferase: APA01_18070, APA01_25910.
2. dTDP-glucose => dTDP-4-oxo-6-deoxy-D-glucose. dTDP-glucose <=> dTDP-4-oxo-6-deoxy-D-glucose + H2O (R06513, EC 4.2.1.46). Catalysed by dTDP-glucose 4,6-dehydratase: APA01_18080, APA01_25900.
3. dTDP-4-oxo-6-deoxy-D-glucose <=> dTDP-4-dehydro-beta-L-rhamnose (R06514, EC 5.1.3.13). Catalysed by dTDP-4-dehydrorhamnose 3,5-epimerase: APA01_25920.
4. dTDP-4-dehydro-beta-L-rhamnose => dTDP-L-rhamnose. dTDP-L-rhamnose + NADP+ <=> dTDP-4-dehydro-beta-L-rhamnose + NADPH + H+ (R02777, EC 1.1.1.133). Catalysed by dTDP-4-dehydrorhamnose reductase: APA01_25930.

Name of this pathway: Polyketide sugar unit biosynthesis - Acetobacter pasteurianus IFO 3283-01
KEGG pathway apt00523
Class: Metabolism > Metabolism of terpenoids and polyketides

[Modules complete in this genome]
dTDP-L-Rha biosynthesis, Glc-1P => dTDP-L-Rha (M00793)
